A KEGG organism pathway
Organism: Porphyrobacter sp. YT40 (Prokaryotes > Bacteria > Alphaproteobacteria > Porphyrobacter)
The steps and any description are KEGG's general ones. This genome's genes are matched to them by orthology.

## Reactions
L-Tyrosine <=> 3-(4-Hydroxyphenyl)pyruvate. L-Tyrosine + 2-Oxoglutarate <=> 3-(4-Hydroxyphenyl)pyruvate + L-Glutamate (R00734, EC 2.6.1.57, 2.6.1.9). Catalysed by histidinol-phosphate aminotransferase: E2E27_00320, E2E27_00515; aromatic-amino-acid transaminase: E2E27_07515.
Prephenate => 3-(4-Hydroxyphenyl)pyruvate. Prephenate + NAD+ <=> 3-(4-Hydroxyphenyl)pyruvate + CO2 + NADH + H+ (R01728, EC 1.3.1.12). Catalysed by cyclohexadieny/prephenate dehydrogenase: E2E27_00325.

Name of this pathway: Novobiocin biosynthesis - Porphyrobacter sp. YT40
KEGG pathway pot00401
Class: Metabolism > Biosynthesis of other secondary metabolites
